Metabolic pathways - Escherichia coli O8 IAI1 (commensal) (part 2 of 10)
KEGG pathway ecr01100
Organism: Escherichia coli O8 IAI1 (commensal) (Prokaryotes > Bacteria > Enterobacteria > Escherichia)
Projected from a reference pathway through KEGG orthologs, so not all of it need apply to this organism.

De novo purine biosynthesis, PRPP + glutamine => IMP (module M00048, complete in this genome):
11. 1-(5'-Phosphoribosyl)-5-formamido-4-imidazolecarboxamide <=> IMP. IMP + H2O <=> 1-(5'-Phosphoribosyl)-5-formamido-4-imidazolecarboxamide (R01127, EC 3.5.4.10). Catalysed by phosphoribosylaminoimidazolecarboxamide formyltransferase / IMP cyclohydrolase: purH.

Pentose phosphate pathway (Pentose phosphate cycle) (module M00004, complete in this genome):
1. beta-D-Glucose 6-phosphate <=> D-Glucono-1,5-lactone 6-phosphate. beta-D-Glucose 6-phosphate + NADP+ <=> D-Glucono-1,5-lactone 6-phosphate + NADPH + H+ (R02736, EC 1.1.1.363, 1.1.1.49). Catalysed by glucose-6-phosphate 1-dehydrogenase: zwf (ECIAI1_1925). Alternatively: beta-D-Glucose 6-phosphate + NAD+ <=> D-Glucono-1,5-lactone 6-phosphate + NADH + H+ (R10907, EC 1.1.1.363). Catalysed by glucose-6-phosphate 1-dehydrogenase: zwf.
2. D-Glucono-1,5-lactone 6-phosphate <=> 6-Phospho-D-gluconate. D-Glucono-1,5-lactone 6-phosphate + H2O <=> 6-Phospho-D-gluconate (R02035, EC 3.1.1.31). Catalysed by 6-phosphogluconolactonase: pgl (ECIAI1_0735).
3. 6-Phospho-D-gluconate <=> D-Ribulose 5-phosphate. 6-Phospho-D-gluconate + NADP+ <=> D-Ribulose 5-phosphate + CO2 + NADPH + H+ (R01528, EC 1.1.1.44). Catalysed by 6-phosphogluconate dehydrogenase: gnd (ECIAI1_2109). Alternatively: 6-Phospho-D-gluconate + NAD+ <=> D-Ribulose 5-phosphate + CO2 + NADH + H+ (R10221, EC 1.1.1.343). Catalysed by 6-phosphogluconate dehydrogenase: gnd.
4. D-Ribulose 5-phosphate <=> D-Xylulose 5-phosphate (R01529, EC 5.1.3.1). Catalysed by ribulose-phosphate 3-epimerase: rpe (ECIAI1_3524).
5. From the product of step 3: D-Ribulose 5-phosphate <=> D-Ribose 5-phosphate. D-Ribose 5-phosphate <=> D-Ribulose 5-phosphate (R01056, EC 5.3.1.6). Catalysed by ribose 5-phosphate isomerase A: rpiA (ECIAI1_3034); ribose 5-phosphate isomerase B: ECIAI1_4320.
6. D-Ribose 5-phosphate + D-Xylulose 5-phosphate <=> Sedoheptulose 7-phosphate + D-Glyceraldehyde 3-phosphate. Sedoheptulose 7-phosphate + D-Glyceraldehyde 3-phosphate <=> D-Ribose 5-phosphate + D-Xylulose 5-phosphate (R01641, EC 2.2.1.1). Catalysed by transketolase: tktB (ECIAI1_2513), tktA (ECIAI1_3060).
7. Sedoheptulose 7-phosphate + D-Glyceraldehyde 3-phosphate <=> D-Erythrose 4-phosphate + D-Fructose 6-phosphate (R08575, EC 2.2.1.2). Catalysed by transaldolase: talB (ECIAI1_0009), talA (ECIAI1_2512).
8. D-Erythrose 4-phosphate + D-Xylulose 5-phosphate <=> D-Fructose 6-phosphate + D-Glyceraldehyde 3-phosphate. D-Fructose 6-phosphate + D-Glyceraldehyde 3-phosphate <=> D-Erythrose 4-phosphate + D-Xylulose 5-phosphate (R01067, EC 2.2.1.1). Catalysed by transketolase: tktB, tktA.
9. D-Fructose 6-phosphate <=> alpha-D-Glucose 6-phosphate. alpha-D-Glucose 6-phosphate <=> D-Fructose 6-phosphate (R13199, EC 5.3.1.9). Catalysed by glucose-6-phosphate isomerase: pgi (ECIAI1_4250).
10. alpha-D-Glucose 6-phosphate <=> beta-D-Glucose 6-phosphate (R02739, EC 5.1.3.15, 5.3.1.9). Catalysed by glucose-6-phosphate 1-epimerase: yeaD (ECIAI1_1844); glucose-6-phosphate isomerase: pgi.

Valine/isoleucine biosynthesis, pyruvate => valine / 2-oxobutanoate => isoleucine (module M00019, complete in this genome):
1. Pyruvate <=> (S)-2-Acetolactate. (S)-2-Acetolactate + CO2 <=> 2 Pyruvate (R00226, EC 2.2.1.6). Catalysed by acetolactate synthase I/II/III large subunit: ilvI (ECIAI1_0077), ilvB (ECIAI1_3847), ilvG (ECIAI1_3955); acetolactate synthase I/III small subunit: ilvH (ECIAI1_0078), ilvN (ECIAI1_3846); acetolactate synthase II small subunit: ilvM (ECIAI1_3956).
2. (S)-2-Acetolactate <=> 3-Hydroxy-3-methyl-2-oxobutanoic acid (R05071, EC 1.1.1.86). Catalysed by ketol-acid reductoisomerase: ilvC (ECIAI1_3961).
3. 3-Hydroxy-3-methyl-2-oxobutanoic acid => (R)-2,3-Dihydroxy-3-methylbutanoate. (R)-2,3-Dihydroxy-3-methylbutanoate + NADP+ <=> 3-Hydroxy-3-methyl-2-oxobutanoic acid + NADPH + H+ (R04440, EC 1.1.1.86). Catalysed by ketol-acid reductoisomerase: ilvC.
  Alternative to steps 2-3: (S)-2-Acetolactate => (R)-2,3-Dihydroxy-3-methylbutanoate. (R)-2,3-Dihydroxy-3-methylbutanoate + NADP+ <=> (S)-2-Acetolactate + NADPH + H+ (R04439, EC 1.1.1.86). Catalysed by ketol-acid reductoisomerase: ilvC.
4. (R)-2,3-Dihydroxy-3-methylbutanoate <=> 3-Methyl-2-oxobutanoic acid. (R)-2,3-Dihydroxy-3-methylbutanoate <=> 3-Methyl-2-oxobutanoic acid + H2O (R04441, EC 4.2.1.9). Catalysed by dihydroxy-acid dehydratase: ilvD (ECIAI1_3958).
5. 3-Methyl-2-oxobutanoic acid <=> L-Valine. L-Valine + 2-Oxoglutarate <=> 3-Methyl-2-oxobutanoic acid + L-Glutamate (R01214, EC 2.6.1.42). Catalysed by branched-chain amino acid aminotransferase: ilvE (ECIAI1_3957).
6. New starting compound: 2-Oxobutanoate <=> (S)-2-Aceto-2-hydroxybutanoate. Pyruvate + 2-Oxobutanoate <=> (S)-2-Aceto-2-hydroxybutanoate + CO2 (R08648, EC 2.2.1.6). Catalysed by acetolactate synthase I/II/III large subunit: ilvI, ilvB, ilvG; acetolactate synthase I/III small subunit: ilvH, ilvN; acetolactate synthase II small subunit: ilvM.
7. (S)-2-Aceto-2-hydroxybutanoate <=> (R)-3-Hydroxy-3-methyl-2-oxopentanoate (R05069, EC 1.1.1.86). Catalysed by ketol-acid reductoisomerase: ilvC.
8. (R)-3-Hydroxy-3-methyl-2-oxopentanoate => (R)-2,3-Dihydroxy-3-methylpentanoate. (R)-2,3-Dihydroxy-3-methylpentanoate + NADP+ <=> (R)-3-Hydroxy-3-methyl-2-oxopentanoate + NADPH + H+ (R05068, EC 1.1.1.86). Catalysed by ketol-acid reductoisomerase: ilvC.
9. (R)-2,3-Dihydroxy-3-methylpentanoate <=> (S)-3-Methyl-2-oxopentanoic acid. (R)-2,3-Dihydroxy-3-methylpentanoate <=> (S)-3-Methyl-2-oxopentanoic acid + H2O (R05070, EC 4.2.1.9). Catalysed by dihydroxy-acid dehydratase: ilvD.
10. (S)-3-Methyl-2-oxopentanoic acid <=> L-Isoleucine. L-Isoleucine + 2-Oxoglutarate <=> (S)-3-Methyl-2-oxopentanoic acid + L-Glutamate (R02199, EC 2.6.1.42). Catalysed by branched-chain amino acid aminotransferase: ilvE.

Heme biosynthesis, plants and bacteria, glutamate => heme (module M00121, complete in this genome):
1. L-Glutamate <=> L-Glutamyl-tRNA(Glu). tRNA(Glu) + L-Glutamate + ATP <=> L-Glutamyl-tRNA(Glu) + Diphosphate + AMP (R05578, EC 6.1.1.17). Catalysed by glutamyl-tRNA synthetase: gltX (ECIAI1_2463).
2. L-Glutamyl-tRNA(Glu) <=> (S)-4-Amino-5-oxopentanoate. L-Glutamyl-tRNA(Glu) + NADPH + H+ <=> (S)-4-Amino-5-oxopentanoate + tRNA(Glu) + NADP+ (R04109, EC 1.2.1.70). Catalysed by glutamyl-tRNA reductase: hemA (ECIAI1_1231).
3. (S)-4-Amino-5-oxopentanoate <=> 5-Aminolevulinate. 5-Aminolevulinate <=> (S)-4-Amino-5-oxopentanoate (R02272, EC 5.4.3.8). Catalysed by glutamate-1-semialdehyde 2,1-aminomutase: hemL (ECIAI1_0152).
4. 5-Aminolevulinate <=> Porphobilinogen. 2 5-Aminolevulinate <=> Porphobilinogen + 2 H2O (R00036, EC 4.2.1.24). Catalysed by porphobilinogen synthase: hemB (ECIAI1_0368).
5. Porphobilinogen <=> Hydroxymethylbilane. 4 Porphobilinogen + H2O <=> Hydroxymethylbilane + 4 Ammonia (R00084, EC 2.5.1.61). Catalysed by hydroxymethylbilane synthase: hemC (ECIAI1_3991).
6. Hydroxymethylbilane <=> Uroporphyrinogen III. Hydroxymethylbilane <=> Uroporphyrinogen III + H2O (R03165, EC 4.2.1.75). Catalysed by uroporphyrinogen-III synthase: hemD (ECIAI1_3990).
7. Uroporphyrinogen III <=> Coproporphyrinogen III. Uroporphyrinogen III <=> Coproporphyrinogen III + 4 CO2 (R03197, EC 4.1.1.37). Catalysed by uroporphyrinogen decarboxylase: hemE (ECIAI1_4212).
8. Coproporphyrinogen III <=> Protoporphyrinogen IX. Coproporphyrinogen III + Oxygen <=> Protoporphyrinogen IX + 2 CO2 + 2 H2O (R03220, EC 1.3.3.3). Catalysed by coproporphyrinogen III oxidase: hemF (ECIAI1_2493). Alternatively: Coproporphyrinogen III + 2 S-Adenosyl-L-methionine <=> Protoporphyrinogen IX + 2 CO2 + 2 L-Methionine + 2 5'-Deoxyadenosine (R06895, EC 1.3.98.3). Catalysed by oxygen-independent coproporphyrinogen III oxidase: hemN (ECIAI1_4066).
9. Protoporphyrinogen IX <=> Protoporphyrin. Protoporphyrinogen IX + 3 Quinone <=> Protoporphyrin + 3 Hydroquinone (R09489, EC 1.3.5.3). Catalysed by menaquinone-dependent protoporphyrinogen oxidase: hemG (ECIAI1_4043).
10. Protoporphyrin <=> Heme. Protoporphyrin + Fe2+ <=> Heme + 2 H+ (R00310, EC 4.98.1.1). Catalysed by protoporphyrin/coproporphyrin ferrochelatase: hemH (ECIAI1_0478).

Histidine biosynthesis, PRPP => histidine (module M00026, complete in this genome):
1. 5-Phospho-alpha-D-ribose 1-diphosphate <=> 1-(5-Phospho-D-ribosyl)-ATP. 1-(5-Phospho-D-ribosyl)-ATP + Diphosphate <=> ATP + 5-Phospho-alpha-D-ribose 1-diphosphate (R01071, EC 2.4.2.17). Catalysed by ATP phosphoribosyltransferase: hisG (ECIAI1_2089).
2. 1-(5-Phospho-D-ribosyl)-ATP <=> Phosphoribosyl-AMP. 1-(5-Phospho-D-ribosyl)-ATP + H2O <=> Phosphoribosyl-AMP + Diphosphate (R04035, EC 3.6.1.31). Catalysed by phosphoribosyl-AMP cyclohydrolase / phosphoribosyl-ATP pyrophosphohydrolase: hisI (ECIAI1_2096).
3. Phosphoribosyl-AMP <=> 5-(5-Phospho-D-ribosylaminoformimino)-1-(5-phosphoribosyl)-imidazole-4-carboxamide. Phosphoribosyl-AMP + H2O <=> 5-(5-Phospho-D-ribosylaminoformimino)-1-(5-phosphoribosyl)-imidazole-4-carboxamide (R04037, EC 3.5.4.19). Catalysed by phosphoribosyl-AMP cyclohydrolase / phosphoribosyl-ATP pyrophosphohydrolase: hisI.
4. 5-(5-Phospho-D-ribosylaminoformimino)-1-(5-phosphoribosyl)-imidazole-4-carboxamide <=> N-(5'-Phospho-D-1'-ribulosylformimino)-5-amino-1-(5''-phospho-D-ribosyl)-4-imidazolecarboxamide (R04640, EC 5.3.1.16). Catalysed by phosphoribosylformimino-5-aminoimidazole carboxamide ribotide isomerase: hisA (ECIAI1_2094).
5. N-(5'-Phospho-D-1'-ribulosylformimino)-5-amino-1-(5''-phospho-D-ribosyl)-4-imidazolecarboxamide <=> D-erythro-1-(Imidazol-4-yl)glycerol 3-phosphate. N-(5'-Phospho-D-1'-ribulosylformimino)-5-amino-1-(5''-phospho-D-ribosyl)-4-imidazolecarboxamide + L-Glutamine <=> D-erythro-1-(Imidazol-4-yl)glycerol 3-phosphate + 1-(5'-Phosphoribosyl)-5-amino-4-imidazolecarboxamide + L-Glutamate (R04558, EC 4.3.2.10). Catalysed by imidazole glycerol-phosphate synthase subunit HisF: hisF (ECIAI1_2095); imidazole glycerol-phosphate synthase subunit HisH: hisH (ECIAI1_2093).
6. D-erythro-1-(Imidazol-4-yl)glycerol 3-phosphate <=> 3-(Imidazol-4-yl)-2-oxopropyl phosphate. D-erythro-1-(Imidazol-4-yl)glycerol 3-phosphate <=> 3-(Imidazol-4-yl)-2-oxopropyl phosphate + H2O (R03457, EC 4.2.1.19). Catalysed by imidazoleglycerol-phosphate dehydratase / histidinol-phosphatase: hisB (ECIAI1_2092).
7. 3-(Imidazol-4-yl)-2-oxopropyl phosphate <=> L-Histidinol phosphate. L-Histidinol phosphate + 2-Oxoglutarate <=> 3-(Imidazol-4-yl)-2-oxopropyl phosphate + L-Glutamate (R03243, EC 2.6.1.9). Catalysed by histidinol-phosphate aminotransferase: hisC (ECIAI1_2091).
8. L-Histidinol phosphate <=> L-Histidinol. L-Histidinol phosphate + H2O <=> L-Histidinol + Orthophosphate (R03013, EC 3.1.3.15). Catalysed by imidazoleglycerol-phosphate dehydratase / histidinol-phosphatase: hisB.
9. L-Histidinol <=> L-Histidinal. L-Histidinol + NAD+ <=> L-Histidinal + NADH + H+ (R03012, EC 1.1.1.23). Catalysed by histidinol dehydrogenase: hisD (ECIAI1_2090).
10. L-Histidinal <=> L-Histidine. L-Histidinal + H2O + NAD+ <=> L-Histidine + NADH + H+ (R01163, EC 1.1.1.23). Catalysed by histidinol dehydrogenase: hisD.

KDO2-lipid A biosynthesis, Raetz pathway, LpxL-LpxM type (module M00060, complete in this genome):
1. UDP-N-acetyl-alpha-D-glucosamine <=> UDP-3-O-(3-hydroxytetradecanoyl)-N-acetylglucosamine. (3R)-3-Hydroxytetradecanoyl-[acyl-carrier protein] + UDP-N-acetyl-alpha-D-glucosamine <=> Acyl-carrier protein + UDP-3-O-(3-hydroxytetradecanoyl)-N-acetylglucosamine (R04567, EC 2.3.1.129). Catalysed by UDP-N-acetylglucosamine acyltransferase: lpxA (ECIAI1_0181).
2. UDP-3-O-(3-hydroxytetradecanoyl)-N-acetylglucosamine <=> UDP-3-O-(3-hydroxytetradecanoyl)-D-glucosamine. UDP-3-O-(3-hydroxytetradecanoyl)-N-acetylglucosamine + H2O <=> UDP-3-O-(3-hydroxytetradecanoyl)-D-glucosamine + Acetate (R04587, EC 3.5.1.108). Catalysed by UDP-3-O-[3-hydroxymyristoyl] N-acetylglucosamine deacetylase: lpxC (ECIAI1_0096).
3. UDP-3-O-(3-hydroxytetradecanoyl)-D-glucosamine <=> UDP-2,3-bis(3-hydroxytetradecanoyl)glucosamine. UDP-3-O-(3-hydroxytetradecanoyl)-D-glucosamine + (3R)-3-Hydroxytetradecanoyl-[acyl-carrier protein] <=> UDP-2,3-bis(3-hydroxytetradecanoyl)glucosamine + Acyl-carrier protein (R04550, EC 2.3.1.191). Catalysed by UDP-3-O-[3-hydroxymyristoyl] glucosamine N-acyltransferase: lpxD (ECIAI1_0179), ECIAI1_1936.
4. UDP-2,3-bis(3-hydroxytetradecanoyl)glucosamine <=> Lipid X. UDP-2,3-bis(3-hydroxytetradecanoyl)glucosamine + H2O <=> UMP + Lipid X (R04549, EC 3.6.1.54). Catalysed by UDP-2,3-diacylglucosamine hydrolase: lpxH (ECIAI1_0526).
5. UDP-2,3-bis(3-hydroxytetradecanoyl)glucosamine + Lipid X <=> Lipid A disaccharide. UDP-2,3-bis(3-hydroxytetradecanoyl)glucosamine + Lipid X <=> UDP + Lipid A disaccharide (R04606, EC 2.4.1.182). Catalysed by lipid-A-disaccharide synthase: lpxB (ECIAI1_0182).
6. Lipid A disaccharide <=> 2,3,2'3'-Tetrakis(3-hydroxytetradecanoyl)-D-glucosaminyl-1,6-beta-D-glucosamine 1,4'-bisphosphate. ATP + Lipid A disaccharide <=> ADP + 2,3,2'3'-Tetrakis(3-hydroxytetradecanoyl)-D-glucosaminyl-1,6-beta-D-glucosamine 1,4'-bisphosphate (R04657, EC 2.7.1.130). Catalysed by tetraacyldisaccharide 4'-kinase: lpxK (ECIAI1_0956).
7. 2,3,2'3'-Tetrakis(3-hydroxytetradecanoyl)-D-glucosaminyl-1,6-beta-D-glucosamine 1,4'-bisphosphate <=> 3-Deoxy-D-manno-octulosonyl-lipid IV(A). 2,3,2'3'-Tetrakis(3-hydroxytetradecanoyl)-D-glucosaminyl-1,6-beta-D-glucosamine 1,4'-bisphosphate + CMP-3-deoxy-D-manno-octulosonate <=> 3-Deoxy-D-manno-octulosonyl-lipid IV(A) + CMP (R04658, EC 2.4.99.12). Catalysed by 3-deoxy-D-manno-octulosonic-acid transferase: kdtA (ECIAI1_3803).
8. 3-Deoxy-D-manno-octulosonyl-lipid IV(A) <=> KDO2-lipid IVA. 3-Deoxy-D-manno-octulosonyl-lipid IV(A) + CMP-3-deoxy-D-manno-octulosonate <=> KDO2-lipid IVA + CMP (R05074, EC 2.4.99.13). Catalysed by 3-deoxy-D-manno-octulosonic-acid transferase: kdtA.
9. KDO2-lipid IVA <=> Lauroyl-KDO2-lipid IV(A). Dodecanoyl-[acyl-carrier protein] + KDO2-lipid IVA <=> Lauroyl-KDO2-lipid IV(A) + Acyl-carrier protein (R05146, EC 2.3.1.241). Catalysed by Kdo2-lipid IVA lauroyltransferase/acyltransferase: lpxL (ECIAI1_1089).
10. Lauroyl-KDO2-lipid IV(A) <=> KDO2-lipid A. Tetradecanoyl-[acp] + Lauroyl-KDO2-lipid IV(A) <=> KDO2-lipid A + Acyl-carrier protein (R05075, EC 2.3.1.243). Catalysed by lauroyl-Kdo2-lipid IVA myristoyltransferase: lpxM (ECIAI1_1942).

Glycolysis (Embden-Meyerhof pathway), glucose => pyruvate (module M00001, complete in this genome):
1. alpha-D-Glucose <=> alpha-D-Glucose 6-phosphate. ATP + alpha-D-Glucose <=> ADP + alpha-D-Glucose 6-phosphate (R01786, EC 2.7.1.2). Catalysed by glucokinase: glk (ECIAI1_2454).
2. alpha-D-Glucose 6-phosphate <=> D-Fructose 6-phosphate. Reaction R13199 (pgi), as in step 9 of module M00004.
3. D-Fructose 6-phosphate <=> D-Fructose 1,6-bisphosphate. ATP + D-Fructose 6-phosphate <=> ADP + D-Fructose 1,6-bisphosphate (R00756, EC 2.7.1.11). Catalysed by 6-phosphofructokinase 1: pfkA (ECIAI1_4121); 6-phosphofructokinase 2: pfkB (ECIAI1_1781).
4. D-Fructose 1,6-bisphosphate <=> Glycerone phosphate + D-Glyceraldehyde 3-phosphate (R01068, EC 4.1.2.13). Catalysed by fructose-bisphosphate aldolase, class II: fbaA (ECIAI1_3045); fructose-bisphosphate aldolase, class I: fbaB (ECIAI1_2171).
5. Glycerone phosphate <=> D-Glyceraldehyde 3-phosphate. D-Glyceraldehyde 3-phosphate <=> Glycerone phosphate (R01015, EC 5.3.1.1). Catalysed by triosephosphate isomerase (TIM): tpiA (ECIAI1_4124).
6. D-Glyceraldehyde 3-phosphate <=> 3-Phospho-D-glyceroyl phosphate. D-Glyceraldehyde 3-phosphate + Orthophosphate + NAD+ <=> 3-Phospho-D-glyceroyl phosphate + NADH + H+ (R01061, EC 1.2.1.12). Catalysed by glyceraldehyde 3-phosphate dehydrogenase (phosphorylating): gapC (ECIAI1_1411), gapA (ECIAI1_1843).
7. 3-Phospho-D-glyceroyl phosphate <=> 3-Phospho-D-glycerate. ATP + 3-Phospho-D-glycerate <=> ADP + 3-Phospho-D-glyceroyl phosphate (R01512, EC 2.7.2.3). Catalysed by phosphoglycerate kinase: pgk (ECIAI1_3046).
8. 3-Phospho-D-glycerate <=> 2-Phospho-D-glycerate. 2-Phospho-D-glycerate <=> 3-Phospho-D-glycerate (R01518, EC 5.4.2.11, 5.4.2.12). Catalysed by 2,3-bisphosphoglycerate-dependent phosphoglycerate mutase: gpmA (ECIAI1_0723); 2,3-bisphosphoglycerate-independent phosphoglycerate mutase: gpmI (ECIAI1_3785); 2,3-bisphosphoglycerate-dependent phosphoglycerate mutase: ytjC (ECIAI1_4620).
9. 2-Phospho-D-glycerate <=> Phosphoenolpyruvate. 2-Phospho-D-glycerate <=> Phosphoenolpyruvate + H2O (R00658, EC 4.2.1.11). Catalysed by enolase 1/2/3: eno (ECIAI1_2887).
10. Phosphoenolpyruvate <=> Pyruvate. ATP + Pyruvate <=> ADP + Phosphoenolpyruvate (R00200, EC 2.7.1.40). Catalysed by pyruvate kinase: pykF (ECIAI1_1728), pykA (ECIAI1_1927).

Lysine biosynthesis, succinyl-DAP pathway, aspartate => lysine (module M00016, complete in this genome):
1. L-Aspartate <=> 4-Phospho-L-aspartate. ATP + L-Aspartate <=> ADP + 4-Phospho-L-aspartate (R00480, EC 2.7.2.4). Catalysed by aspartate kinase: lysC (ECIAI1_4249); bifunctional aspartokinase / homoserine dehydrogenase 1: thrA (ECIAI1_0002); bifunctional aspartokinase / homoserine dehydrogenase 2: metL (ECIAI1_4149).
2. 4-Phospho-L-aspartate <=> L-Aspartate 4-semialdehyde. L-Aspartate 4-semialdehyde + Orthophosphate + NADP+ <=> 4-Phospho-L-aspartate + NADPH + H+ (R02291, EC 1.2.1.11). Catalysed by aspartate-semialdehyde dehydrogenase: asd (ECIAI1_3579).
3. L-Aspartate 4-semialdehyde <=> (2S,4S)-4-Hydroxy-2,3,4,5-tetrahydrodipicolinate. L-Aspartate 4-semialdehyde + Pyruvate <=> (2S,4S)-4-Hydroxy-2,3,4,5-tetrahydrodipicolinate + H2O (R10147, EC 4.3.3.7). Catalysed by 4-hydroxy-tetrahydrodipicolinate synthase: dapA (ECIAI1_2529).
4. (2S,4S)-4-Hydroxy-2,3,4,5-tetrahydrodipicolinate <=> 2,3,4,5-Tetrahydrodipicolinate. 2,3,4,5-Tetrahydrodipicolinate + NAD+ + H2O <=> (2S,4S)-4-Hydroxy-2,3,4,5-tetrahydrodipicolinate + NADH + H+ (R04198, EC 1.17.1.8). Catalysed by 4-hydroxy-tetrahydrodipicolinate reductase: dapB (ECIAI1_0032). Alternatively: 2,3,4,5-Tetrahydrodipicolinate + NADP+ + H2O <=> (2S,4S)-4-Hydroxy-2,3,4,5-tetrahydrodipicolinate + NADPH + H+ (R04199, EC 1.17.1.8). Catalysed by 4-hydroxy-tetrahydrodipicolinate reductase: dapB.
5. 2,3,4,5-Tetrahydrodipicolinate <=> N-Succinyl-2-L-amino-6-oxoheptanedioate. Succinyl-CoA + 2,3,4,5-Tetrahydrodipicolinate + H2O <=> CoA + N-Succinyl-2-L-amino-6-oxoheptanedioate (R04365, EC 2.3.1.117). Catalysed by 2,3,4,5-tetrahydropyridine-2,6-dicarboxylate N-succinyltransferase: dapD (ECIAI1_0163).
6. N-Succinyl-2-L-amino-6-oxoheptanedioate <=> N-Succinyl-LL-2,6-diaminoheptanedioate. N-Succinyl-LL-2,6-diaminoheptanedioate + 2-Oxoglutarate <=> N-Succinyl-2-L-amino-6-oxoheptanedioate + L-Glutamate (R04475, EC 2.6.1.17). Catalysed by acetylornithine/N-succinyldiaminopimelate aminotransferase: argD (ECIAI1_3498).
7. N-Succinyl-LL-2,6-diaminoheptanedioate <=> LL-2,6-Diaminoheptanedioate. N-Succinyl-LL-2,6-diaminoheptanedioate + H2O <=> Succinate + LL-2,6-Diaminoheptanedioate (R02734, EC 3.5.1.18). Catalysed by succinyl-diaminopimelate desuccinylase: dapE (ECIAI1_2520).
8. LL-2,6-Diaminoheptanedioate <=> meso-2,6-Diaminoheptanedioate (R02735, EC 5.1.1.7). Catalysed by diaminopimelate epimerase: dapF (ECIAI1_4000).
9. meso-2,6-Diaminoheptanedioate <=> L-Lysine. meso-2,6-Diaminoheptanedioate <=> L-Lysine + CO2 (R00451, EC 4.1.1.20). Catalysed by diaminopimelate decarboxylase: lysA (ECIAI1_2948).

Methionine biosynthesis, aspartate => homoserine => methionine (module M00017, complete in this genome):
1. L-Aspartate <=> 4-Phospho-L-aspartate. Reaction R00480 (lysC, thrA, metL), as in step 1 of module M00016.
2. 4-Phospho-L-aspartate <=> L-Aspartate 4-semialdehyde. Reaction R02291 (asd), as in step 2 of module M00016.
3. L-Aspartate 4-semialdehyde <=> L-Homoserine. L-Homoserine + NAD+ <=> L-Aspartate 4-semialdehyde + NADH + H+ (R01773, EC 1.1.1.3). Catalysed by bifunctional aspartokinase / homoserine dehydrogenase 1: thrA; bifunctional aspartokinase / homoserine dehydrogenase 2: metL. Alternatively: L-Homoserine + NADP+ <=> L-Aspartate 4-semialdehyde + NADPH + H+ (R01775, EC 1.1.1.3). Catalysed by bifunctional aspartokinase / homoserine dehydrogenase 1: thrA; bifunctional aspartokinase / homoserine dehydrogenase 2: metL.
4. L-Homoserine <=> O-Succinyl-L-homoserine. Succinyl-CoA + L-Homoserine <=> CoA + O-Succinyl-L-homoserine (R01777, EC 2.3.1.46). Catalysed by homoserine O-succinyltransferase/O-acetyltransferase: metA (ECIAI1_4233).
5. O-Succinyl-L-homoserine <=> L-Cystathionine. O-Succinyl-L-homoserine + L-Cysteine <=> L-Cystathionine + Succinate (R03260, EC 2.5.1.48). Catalysed by cystathionine gamma-synthase: metB (ECIAI1_4148).
6. From the product of step 3: L-Homoserine <=> O-Phospho-L-homoserine. ATP + L-Homoserine <=> ADP + O-Phospho-L-homoserine (R01771, EC 2.7.1.39). Catalysed by homoserine kinase: thrB (ECIAI1_0003).
7. O-Phospho-L-homoserine <=> L-Cystathionine. Reaction R13363. No gene is listed for this step.
8. L-Cystathionine <=> L-Homocysteine. L-Cystathionine + H2O <=> L-Homocysteine + Ammonia + Pyruvate (R01286, EC 4.4.1.13). Catalysed by cysteine-S-conjugate beta-lyase: metC (ECIAI1_3156); cysteine-S-conjugate beta-lyase: malY (ECIAI1_1673).
9. L-Homocysteine <=> L-Methionine. 5-Methyltetrahydrofolate + L-Homocysteine <=> Tetrahydrofolate + L-Methionine (R00946, EC 2.1.1.13). Catalysed by 5-methyltetrahydrofolate--homocysteine methyltransferase: metH (ECIAI1_4241). Alternatively: 5-Methyltetrahydropteroyltri-L-glutamate + L-Homocysteine <=> Tetrahydropteroyltri-L-glutamate + L-Methionine (R04405, EC 2.1.1.14). Catalysed by 5-methyltetrahydropteroyltriglutamate--homocysteine methyltransferase: metE (ECIAI1_4024).

Pimeloyl-ACP biosynthesis, BioC-BioH pathway, malonyl-ACP => pimeloyl-ACP (module M00572, complete in this genome):
1. Malonyl-[acyl-carrier protein] <=> Malonyl-[acp] methyl ester. S-Adenosyl-L-methionine + Malonyl-[acyl-carrier protein] <=> S-Adenosyl-L-homocysteine + Malonyl-[acp] methyl ester (R09543, EC 2.1.1.197). Catalysed by malonyl-CoA O-methyltransferase: bioC (ECIAI1_0812).
2. Malonyl-[acp] methyl ester <=> 3-Ketoglutaryl-[acp] methyl ester. Malonyl-[acp] methyl ester + Malonyl-[acyl-carrier protein] <=> 3-Ketoglutaryl-[acp] methyl ester + CO2 + Acyl-carrier protein (R10115, EC 2.3.1.179, 2.3.1.41). Catalysed by 3-oxoacyl-[acyl-carrier-protein] synthase I: fabB; 3-oxoacyl-[acyl-carrier-protein] synthase II: fabF.
3. 3-Ketoglutaryl-[acp] methyl ester <=> 3-Hydroxyglutaryl-[acp] methyl ester. 3-Ketoglutaryl-[acp] methyl ester + NADPH + H+ <=> 3-Hydroxyglutaryl-[acp] methyl ester + NADP+ (R10116, EC 1.1.1.100). Catalysed by 3-oxoacyl-[acyl-carrier protein] reductase: fabG.
4. 3-Hydroxyglutaryl-[acp] methyl ester <=> Enoylglutaryl-[acp] methyl ester. 3-Hydroxyglutaryl-[acp] methyl ester <=> Enoylglutaryl-[acp] methyl ester + H2O (R10117, EC 4.2.1.59). Catalysed by 3-hydroxyacyl-[acyl-carrier-protein] dehydratase: fabZ.
5. Enoylglutaryl-[acp] methyl ester <=> Glutaryl-[acp] methyl ester. Enoylglutaryl-[acp] methyl ester + NADPH + H+ <=> Glutaryl-[acp] methyl ester + NADP+ (R10118, EC 1.3.1.10). Catalysed by enoyl-[acyl-carrier protein] reductase I: fabI.
6. Glutaryl-[acp] methyl ester <=> 3-Ketopimeloyl-[acp] methyl ester. Glutaryl-[acp] methyl ester + Malonyl-[acyl-carrier protein] <=> 3-Ketopimeloyl-[acp] methyl ester + CO2 + Acyl-carrier protein (R10119, EC 2.3.1.179, 2.3.1.41). Catalysed by 3-oxoacyl-[acyl-carrier-protein] synthase I: fabB; 3-oxoacyl-[acyl-carrier-protein] synthase II: fabF.
7. 3-Ketopimeloyl-[acp] methyl ester <=> 3-Hydroxypimeloyl-[acp] methyl ester. 3-Ketopimeloyl-[acp] methyl ester + NADPH + H+ <=> 3-Hydroxypimeloyl-[acp] methyl ester + NADP+ (R10120, EC 1.1.1.100). Catalysed by 3-oxoacyl-[acyl-carrier protein] reductase: fabG.
8. 3-Hydroxypimeloyl-[acp] methyl ester <=> Enoylpimeloyl-[acp] methyl ester. 3-Hydroxypimeloyl-[acp] methyl ester <=> Enoylpimeloyl-[acp] methyl ester + H2O (R10121, EC 4.2.1.59). Catalysed by 3-hydroxyacyl-[acyl-carrier-protein] dehydratase: fabZ.
9. Enoylpimeloyl-[acp] methyl ester <=> Pimeloyl-[acyl-carrier protein] methyl ester. Enoylpimeloyl-[acp] methyl ester + NADPH + H+ <=> Pimeloyl-[acyl-carrier protein] methyl ester + NADP+ (R10122, EC 1.3.1.10). Catalysed by enoyl-[acyl-carrier protein] reductase I: fabI.
10. Pimeloyl-[acyl-carrier protein] methyl ester <=> Pimeloyl-[acyl-carrier protein]. Pimeloyl-[acyl-carrier protein] methyl ester + H2O <=> Pimeloyl-[acyl-carrier protein] + Methanol (R09725, EC 3.1.1.85). Catalysed by pimeloyl-[acyl-carrier protein] methyl ester esterase: bioH (ECIAI1_3555).

Riboflavin biosynthesis, plants and bacteria, GTP => riboflavin/FMN/FAD (module M00125, complete in this genome):
1. GTP <=> 2,5-Diamino-6-(5-phospho-D-ribosylamino)pyrimidin-4(3H)-one. GTP + 4 H2O <=> Formate + 2,5-Diamino-6-(5-phospho-D-ribosylamino)pyrimidin-4(3H)-one + 2 Orthophosphate (R00425, EC 3.5.4.25). Catalysed by GTP cyclohydrolase II: ribA (ECIAI1_1300).
2. 2,5-Diamino-6-(5-phospho-D-ribosylamino)pyrimidin-4(3H)-one <=> 5-Amino-6-(5'-phosphoribosylamino)uracil. 2,5-Diamino-6-(5-phospho-D-ribosylamino)pyrimidin-4(3H)-one + H2O <=> 5-Amino-6-(5'-phosphoribosylamino)uracil + Ammonia (R03459, EC 3.5.4.26). Catalysed by diaminohydroxyphosphoribosylaminopyrimidine deaminase / 5-amino-6-(5-phosphoribosylamino)uracil reductase: ribD (ECIAI1_0414).
3. 5-Amino-6-(5'-phosphoribosylamino)uracil <=> 5-Amino-6-(5'-phospho-D-ribitylamino)uracil. 5-Amino-6-(5'-phospho-D-ribitylamino)uracil + NADP+ <=> 5-Amino-6-(5'-phosphoribosylamino)uracil + NADPH + H+ (R03458, EC 1.1.1.193). Catalysed by diaminohydroxyphosphoribosylaminopyrimidine deaminase / 5-amino-6-(5-phosphoribosylamino)uracil reductase: ribD.
4. 5-Amino-6-(5'-phospho-D-ribitylamino)uracil <=> 5-Amino-6-(1-D-ribitylamino)uracil. 5-Amino-6-(5'-phospho-D-ribitylamino)uracil + H2O <=> 5-Amino-6-(1-D-ribitylamino)uracil + Orthophosphate (R07280, EC 3.1.3.104). Catalysed by FMN hydrolase / 5-amino-6-(5-phospho-D-ribitylamino)uracil phosphatase: ybjI (ECIAI1_0883); FMN hydrolase / 5-amino-6-(5-phospho-D-ribitylamino)uracil phosphatase: yigB (ECIAI1_4003).
5. New starting compound: D-Ribulose 5-phosphate <=> L-3,4-Dihydroxybutan-2-one 4-phosphate. D-Ribulose 5-phosphate <=> L-3,4-Dihydroxybutan-2-one 4-phosphate + Formate (R07281, EC 4.1.99.12). Catalysed by 3,4-dihydroxy 2-butanone 4-phosphate synthase: ribB (ECIAI1_3189).
6. 5-Amino-6-(1-D-ribitylamino)uracil + L-3,4-Dihydroxybutan-2-one 4-phosphate <=> 6,7-Dimethyl-8-(D-ribityl)lumazine. 5-Amino-6-(1-D-ribitylamino)uracil + L-3,4-Dihydroxybutan-2-one 4-phosphate <=> 6,7-Dimethyl-8-(D-ribityl)lumazine + 2 H2O + Orthophosphate (R04457, EC 2.5.1.78). Catalysed by 6,7-dimethyl-8-ribityllumazine synthase: ribE (ECIAI1_0415).
7. 6,7-Dimethyl-8-(D-ribityl)lumazine <=> Riboflavin. 2 6,7-Dimethyl-8-(D-ribityl)lumazine <=> Riboflavin + 5-Amino-6-(1-D-ribitylamino)uracil (R00066, EC 2.5.1.9). Catalysed by riboflavin synthase: ribC (ECIAI1_1714).
8. Riboflavin <=> FMN. ATP + Riboflavin <=> ADP + FMN (R00549, EC 2.7.1.26). Catalysed by riboflavin kinase / FMN adenylyltransferase: ribF (ECIAI1_0026).
9. FMN <=> FAD. ATP + FMN <=> Diphosphate + FAD (R00161, EC 2.7.7.2). Catalysed by riboflavin kinase / FMN adenylyltransferase: ribF.

Menaquinone biosynthesis, chorismate (+ polyprenyl-PP) => menaquinol (module M00116, complete in this genome):
1. Chorismate <=> Isochorismate (R01717, EC 5.4.4.2). Catalysed by isochorismate synthase: entC (ECIAI1_0577); menaquinone-specific isochorismate synthase: menF (ECIAI1_2343).
2. Isochorismate <=> 2-Succinyl-5-enolpyruvyl-6-hydroxy-3-cyclohexene-1-carboxylate. Isochorismate + 2-Oxoglutarate <=> 2-Succinyl-5-enolpyruvyl-6-hydroxy-3-cyclohexene-1-carboxylate + CO2 (R08165, EC 2.2.1.9). Catalysed by 2-succinyl-5-enolpyruvyl-6-hydroxy-3-cyclohexene-1-carboxylate synthase: menD (ECIAI1_2342).
3. 2-Succinyl-5-enolpyruvyl-6-hydroxy-3-cyclohexene-1-carboxylate <=> (1R,6R)-6-Hydroxy-2-succinylcyclohexa-2,4-diene-1-carboxylate. 2-Succinyl-5-enolpyruvyl-6-hydroxy-3-cyclohexene-1-carboxylate <=> (1R,6R)-6-Hydroxy-2-succinylcyclohexa-2,4-diene-1-carboxylate + Pyruvate (R08166, EC 4.2.99.20). Catalysed by 2-succinyl-6-hydroxy-2,4-cyclohexadiene-1-carboxylate synthase: yfbB (ECIAI1_2341).
4. (1R,6R)-6-Hydroxy-2-succinylcyclohexa-2,4-diene-1-carboxylate <=> 2-Succinylbenzoate. 2-Succinylbenzoate + H2O <=> (1R,6R)-6-Hydroxy-2-succinylcyclohexa-2,4-diene-1-carboxylate (R04031, EC 4.2.1.113). Catalysed by o-succinylbenzoate synthase: menC (ECIAI1_2339).
5. 2-Succinylbenzoate <=> 2-Succinylbenzoyl-CoA. ATP + 2-Succinylbenzoate + CoA <=> AMP + Diphosphate + 2-Succinylbenzoyl-CoA (R04030, EC 6.2.1.26). Catalysed by o-succinylbenzoate---CoA ligase: menE (ECIAI1_2338).
6. 2-Succinylbenzoyl-CoA <=> 1,4-Dihydroxy-2-naphthoyl-CoA. 2-Succinylbenzoyl-CoA <=> 1,4-Dihydroxy-2-naphthoyl-CoA + H2O (R07263, EC 4.1.3.36). Catalysed by naphthoate synthase: menB (ECIAI1_2340).
7. 1,4-Dihydroxy-2-naphthoyl-CoA <=> 1,4-Dihydroxy-2-naphthoate. 1,4-Dihydroxy-2-naphthoyl-CoA + H2O <=> 1,4-Dihydroxy-2-naphthoate + CoA (R07262, EC 3.1.2.28). Catalysed by 1,4-dihydroxy-2-naphthoyl-CoA hydrolase: ydiI (ECIAI1_1738).
